Thiamine metabolism in Enterococcus faecalis 182970
Subsystem of AGORA2 Enterococcus faecalis 182970, a genome-scale metabolic model of Enterococcus faecalis 182970, version 2.01. It holds 9 reactions and 10 genes.

1. tRNA uracil 4-sulfurtransferase
   Adenylyl-[ThiS protein] + S-sulfanylcysteine-[IscS protein] + Nicotinamide adenine dinucleotide phosphate - reduced <-> AMP + HS-[IscS protein] + Nicotinamide adenine dinucleotide phosphate + Thiocarboxy-[ThiS protein]  (cytosol)
   Genes: 1151194.3.2440_15.peg

2. thiazole phosphate synthesis
   ATP + L-cysteine + 1-deoxy-D-xylulose 5-phosphate + L-tyrosine -> 4-Hydroxy-benzyl alcohol + 4-Methyl-5-(2-phosphoethyl)-thiazole + L-alanine + AMP + Carbon dioxide + Water + proton + Diphosphate  (cytosol)
   Genes: unknown genes and (Q9I_RS08395 or Q9I_RS09820) and unknown gene

3. thiamine-phosphate diphosphorylase, EC 2.5.1.3
   2-Methyl-4-amino-5-hydroxymethylpyrimidine diphosphate + 4-Methyl-5-(2-phosphoethyl)-thiazole + proton -> Diphosphate + Thiamin monophosphate  (cytosol)
   Genes: Q9I_RS10780

4. Thiamine-phosphate diphosphorylase
   2-Methyl-4-amino-5-hydroxymethylpyrimidine diphosphate + 4-Methyl-5-[2-(phosphonooxy)ethyl]-1,3-thiazole-2-carboxylate + 2 proton <-> Carbon dioxide + Diphosphate + Thiamin monophosphate  (cytosol)
   Genes: 1151194.3.1465_5.peg

5. Thiamin Pyrophosphokinase (Ec 2.7.6.2)
   ATP + Thiamin -> AMP + proton + Thiamine diphosphate  (cytosol)
   Genes: Q9I_RS14955

6. thiaminase, EC 3.5.99.2
   Water + Thiamin -> 4-Amino-5-hydroxymethyl-2-methylpyrimidine + 4-Methyl-5-(2-hydroxyethyl)-thiazole + proton  (cytosol)
   Genes: Q9I_RS10735

7. hydroxymethylpyrimidine kinase (ATP), EC 2.7.1.49
   4-Amino-5-hydroxymethyl-2-methylpyrimidine + ATP -> 4-Amino-2-methyl-5-phosphomethylpyrimidine + ADP + proton  (cytosol)
   Genes: Q9I_RS10775

8. phosphomethylpyrimidine kinase, EC 2.7.4.7
   4-Amino-2-methyl-5-phosphomethylpyrimidine + ATP -> 2-Methyl-4-amino-5-hydroxymethylpyrimidine diphosphate + ADP  (cytosol)
   Genes: 1151194.3.1464_18.peg

9. hydroxyethylthiazole kinase, EC 2.7.1.50
   4-Methyl-5-(2-hydroxyethyl)-thiazole + ATP -> 4-Methyl-5-(2-phosphoethyl)-thiazole + ADP + proton  (cytosol)
   Genes: Q9I_RS10785

Genes: Q9I_RS10785, Q9I_RS10775, 1151194.3.1464_18.peg, 1151194.3.2440_15.peg, Q9I_RS08395, Q9I_RS09820, Q9I_RS14955, Q9I_RS10735, Q9I_RS10780, 1151194.3.1465_5.peg